Tyrosine metabolism in Bifidobacterium breve HPH0326
Subsystem of AGORA 1.03 Bifidobacterium breve HPH0326, a genome-scale metabolic model of Bifidobacterium breve HPH0326. It holds 3 reactions and 2 genes.

reaction | equation | compartment | EC | gene rule | PMID
Arogenate dehydrogenase (NAD+) | L-Arogenate + NAD+ <=> CO2 + NADH + L-tyrosine | cytosol | - | 6666666.58908.peg.1450 | -
Arogenate dehydrogenase (NADP+) | L-Arogenate + NADP+ <=> CO2 + NADPH + L-tyrosine | cytosol | - | 6666666.58908.peg.1450 | -
Tyrosine Transaminase | 2-Oxoglutarate + L-tyrosine <=> 3-(4-hydroxyphenyl)pyruvate + L-glutamate(1-) | cytosol | 2.6.1.1, 2.6.1.5, 2.6.1.57 | 1203540.3.peg.1376 | -